glyoxylate assimilation in an organism or community that the file does not name
Subsystem of output_pathwaytools_LF82 (PaulineGHG/aucomana), a genome-scale metabolic model of an organism or community that the file does not name. It holds 3 reactions and 4 genes.

- hydrogencarbonate + H+ ⇌ CO2 + H2O in the cytosol. Carbonic anhydrase 2, encoded by LF82_0264.
- a [biotin carboxyl-carrier-protein dimer]-N6-biotinyl-L-lysine + hydrogencarbonate + ATP → phosphate + a [carboxyl-carrier protein dimer]-N6-carboxybiotinyl-L-lysine + ADP + H+ in the cytosol. biotin carboxylase, encoded by LF82_0010.
- acetyl-CoA + a [carboxyl-carrier protein dimer]-N6-carboxybiotinyl-L-lysine → malonyl-CoA + a [biotin carboxyl-carrier-protein dimer]-N6-biotinyl-L-lysine in the cytosol. acetyl-coenzyme A carboxylase carboxyl transferase, encoded by (LF82_0011) or (LF82_0008) or (LF82_0010).